fwgem Ectocarpus sp6 SP: (S)-reticuline biosynthesis I
Organism: Ectocarpus
3 reactions and 6 genes.

1. 3-Hydroxy-L-tyrosine carboxy-lyase
   H+ + L-dopa => dopamine + CO2  (cytosol)
   Genes: (Ecto_sp6_S_contig39_11131_1) or (Ecto_sp6_S_contig4_11578_1) or (Ecto_sp6_S_contig31_9474_1)

2. L-Tyrosine:2-oxoglutarate aminotransferase
   L-tyrosine + 2-oxoglutarate <=> 3-(4-hydroxyphenyl)pyruvate + L-glutamate  (cytosol)
   Genes: (Ecto_sp6_S_contig5_13217_1) or (Ecto_sp6_S_contig57_14301_1) or (Ecto_sp6_S_contig94_18549_1)

3. L-Tyrosine carboxy-lyase
   L-tyrosine + H+ => tyramine + CO2  (cytosol)
   Genes: (Ecto_sp6_S_contig31_9474_1) or (Ecto_sp6_S_contig4_11578_1) or (Ecto_sp6_S_contig39_11131_1)

Genes: Ecto_sp6_S_contig39_11131_1, Ecto_sp6_S_contig4_11578_1, Ecto_sp6_S_contig31_9474_1, Ecto_sp6_S_contig5_13217_1, Ecto_sp6_S_contig57_14301_1, Ecto_sp6_S_contig94_18549_1